AGORA 1.03 Corynebacterium durum F0235: Histidine metabolism
Organism: Corynebacterium durum F0235
17 reactions and 21 genes.

reaction | equation | compartment | EC | gene rule | PMID
ATP phosphoribosyltransferase | ATP + 5-Phospho-alpha-D-ribose 1-diphosphate → Diphosphate + 1-(5-Phosphoribosyl)-ATP | cytosol | 2.4.2.17 | 1035195.3.peg.1024 or 1035195.3.peg.1424 | -
phosphoribosyl-ATP pyrophosphatase | Water + 1-(5-Phosphoribosyl)-ATP → proton + Diphosphate + 1-(5-Phosphoribosyl)-AMP | cytosol | 3.6.1.31 | g.29106.CDS.1587 and g.29106.CDS.1382 | -
phosphoribosyl-AMP cyclohydrolase | Water + 1-(5-Phosphoribosyl)-AMP → 1-(5-Phosphoribosyl)-5-[(5-phosphoribosylamino)methylideneamino]imidazole-4-carboxamide | cytosol | 3.5.4.19 | g.29106.CDS.1587 and g.29106.CDS.1382 | -
1-(5-phosphoribosyl)-5-[(5-phosphoribosylamino)methylideneamino)imidazole-4-carboxamide isomerase | 1-(5-Phosphoribosyl)-5-[(5-phosphoribosylamino)methylideneamino]imidazole-4-carboxamide ⇌ 5-[(5-phospho-1-deoxyribulos-1-ylamino)methylideneamino]-1-(5-phosphoribosyl)imidazole-4-carboxamide | cytosol | 5.3.1.16 | g.29106.CDS.1936 | -
Imidazole-glycerol-3-phosphate synthase | L-glutamine + 5-[(5-phospho-1-deoxyribulos-1-ylamino)methylideneamino]-1-(5-phosphoribosyl)imidazole-4-carboxamide → 5-Amino-1-(5-Phospho-D-ribosyl)imidazole-4-carboxamide + D-erythro-1-(Imidazol-4-yl)glycerol 3-phosphate + L-glutamate(1-) + proton | cytosol | 2.4.2.-, 4.1.3.-, 4.3.2. | 1035195.3.peg.1425 | -
imidazoleglycerol-phosphate dehydratase | D-erythro-1-(Imidazol-4-yl)glycerol 3-phosphate → Water + 3-(Imidazol-4-yl)-2-oxopropyl phosphate | cytosol | 4.2.1.19 | 1035195.3.peg.1434 | -
Histidinol-phosphate aminotransferase (EC 2.6.1.9) | 2-Oxoglutarate + L-Histidinol phosphate ⇌ L-glutamate(1-) + 3-(Imidazol-4-yl)-2-oxopropyl phosphate | cytosol | 2.6.1.9 | 1035195.3.peg.1435 | -
histidinol-phosphatase | Water + L-Histidinol phosphate → L-Histidinol + hydrogenphosphate | cytosol | 3.1.3.15 | 1035195.3.peg.1423 or 1035195.3.peg.912 | -
histidinol dehydrogenase | Water + L-Histidinol + 2 Nicotinamide adenine dinucleotide → 3 proton + L-histidine + 2 Nicotinamide adenine dinucleotide - reduced | cytosol | 1.1.1.23 | 1035195.3.peg.1023 or 1035195.3.peg.1436 | -
Histidase | L-histidine → Ammonium + Urocanate | cytosol | - | g.29106.CDS.1485 | -
Urocanase | Water + Urocanate → 4-Imidazolone-5-propanoate | cytosol | 4.2.1.49 | g.29106.CDS.1569 | -
Imidazolonepropionase | 4-Imidazolone-5-propanoate + Water → N-Formimidoyl-L-glutamate + proton | cytosol | 3.5.2, 3.5.2.7 | g.29106.CDS.1882 | -
formimidoylglutamase | N-Formimidoyl-L-glutamate + Water + proton → Formamide + L-glutamate(1-) | cytosol | 3.5.3.8 | g.29106.CDS.1276 or g.29106.CDS.228 | -
Histidine Decarboxylase | proton + L-histidine → carbon dioxide + histamium | cytosol | 4.1.1.22, 4.1.1.28 | g.29106.CDS.1420 | -
L-histidinol:NAD+ oxidoreductase | L-Histidinol + Nicotinamide adenine dinucleotide ⇌ proton + L-Histidinal + Nicotinamide adenine dinucleotide - reduced | cytosol | - | g.29106.CDS.1065 or g.29106.CDS.1065 | -
L-histidinal:NAD+ oxidoreductase | Water + L-Histidinal + Nicotinamide adenine dinucleotide → 2 proton + L-histidine + Nicotinamide adenine dinucleotide - reduced | cytosol | - | g.29106.CDS.1065 or g.29106.CDS.1065 | -
Imidazole Acetaldeyde Dehydrogenase | Water + imidazole-4-acetaldehyde + Nicotinamide adenine dinucleotide → 2 proton + imidazol-4-ylacetate + Nicotinamide adenine dinucleotide - reduced | cytosol | 1.2.1.3 | g.29106.CDS.1753 or g.29106.CDS.2219 | -